1314.999 (emmamglass/PATHGENN): Nitrotoluene degradation
Organism: Streptococcus pyogenes
3 reactions and 3 genes.
The model file names no subsystems; reactions are grouped by the subsystem or pathway that their identifiers have in BiGG, VMH, KEGG or MetaCyc, so a group may be only a fragment of its pathway.
The model names genes by KEGG entries, such as mff:MFFC18_00420. These are probably homologs, not this organism's own genes.

- Trinitrotoluene + 2 NADPH + 2 H+ <=> 4-Hydroxylamino-2,6-dinitrotoluene + H2O + 2 NADP in the cytosol. rxn07804 (EC 1.-.-.-), encoded by mff:MFFC18_00420 or caph:CGC49_06600 or sze:AW14_11820.
- 2 NADH + 2 H+ + Trinitrotoluene <=> H2O + 2 NAD + 4-Hydroxylamino-2,6-dinitrotoluene in the cytosol. rxn07807 (EC 1.-.-.-), encoded by mff:MFFC18_00420 or caph:CGC49_06600 or sze:AW14_11820.
- 2 NADH + 2 H+ + Trinitrotoluene <=> 2-Hydroxylamino-4,6-dinitrotoluene + H2O + 2 NAD in the cytosol. rxn07832 (EC 1.-.-.-), encoded by mff:MFFC18_00420 or caph:CGC49_06600 or sze:AW14_11820.

Genes: mff:MFFC18_00420, caph:CGC49_06600, sze:AW14_11820